One subsystem of MAG9 (Sahak212/metabolic_models), a genome-scale metabolic model of an organism or community that the file does not name: 6 reactions and 4 genes.

1. fumarate reductase, EC 1.3.5.1
   Fumarate + Menaquinol 8 => Succinate + Menaquinone 8  (cytosol)
   Genes: contig_24_pilon_pilon_145007_143460 and (scaffold_413_pilon_pilon_63797_62124 or scaffold_413_pilon_pilon_58737_57265 or scaffold_413_pilon_pilon_56600_55116)

2. fumarate reductase complex (i.e. FRD, involved in anaerobic respiration, repressed in aerobic respiration), EC 1.3.5.1
   Succinate + Ubiquinone-8 => Fumarate + Ubiquinol-8  (cytosol)
   Genes: contig_24_pilon_pilon_145007_143460

3. fumarate reductase, EC 1.3.5.1
   Fumarate + 2-Demethylmenaquinol 8 => Succinate + 2-Demethylmenaquinone 8  (cytosol)
   Genes: contig_24_pilon_pilon_145007_143460 and (scaffold_413_pilon_pilon_63797_62124 or scaffold_413_pilon_pilon_58737_57265 or scaffold_413_pilon_pilon_56600_55116)

4. Succinic dehydrogenase, EC 1.3.5.1
   Succinate + Ubiquinone-6 => Fumarate + Ubiquinol-6  (cytosol)
   Genes: contig_24_pilon_pilon_145007_143460

5. succinate dehydrogenase (menaquinol 7:0 proton), EC 1.3.5.1
   Fumarate [cytosol] + mql7 [extracellular space] <=> Succinate [cytosol] + Menaquinone 7 [extracellular space]
   Genes: contig_24_pilon_pilon_145007_143460 and (scaffold_413_pilon_pilon_63797_62124 or scaffold_413_pilon_pilon_58737_57265 or scaffold_413_pilon_pilon_56600_55116)

6. succinate dehydrogenase (methylmenaquinol 7: 0proton), EC 1.3.5.1
   Fumarate [cytosol] + methymenaquinol 7 [extracellular space] => Succinate [cytosol] + methylmenaquinone 7 [extracellular space]
   Genes: contig_24_pilon_pilon_145007_143460 and (scaffold_413_pilon_pilon_63797_62124 or scaffold_413_pilon_pilon_58737_57265 or scaffold_413_pilon_pilon_56600_55116)

Subsystem: incomplete reductive TCA cycle